AGORA2 Escherichia coli LF82: Glutamate metabolism
Organism: Escherichia coli LF82
12 reactions and 20 genes.

reaction | equation | compartment | EC | gene rule | PMID
D-Glutamate hydro-lyase (cyclizing) | D-Glutamate ⇌ 5-Oxo-D-proline + H2O | cytosol | - | LF82_RS13445 | -
glutamate racemase | D-Glutamate ⇌ L-glutamate | cytosol | 5.1.1.3 | 591946.4.4061.peg | -
4-aminobutyrate transaminase | 4-Aminobutanoate + 2-Oxoglutarate ⇌ L-glutamate + Succinic semialdehyde | cytosol | 2.6.1.19 | LF82_RS13800 | -
L-Alanine Transaminase | 2-Oxoglutarate + L-alanine ⇌ L-glutamate + Pyruvate | cytosol | 2.6.1.2 | 591946.4.2325.peg | -
ATP:L-glutamate 1-phosphotransferase | ATP + L-glutamate + H+ ⇌ ADP + L-Glutamyl 1-phosphate | cytosol | - | LF82_RS15170 or WP_000111269.1 | -
Glutamine Synthetase | ATP + L-glutamate + Ammonium → ADP + L-glutamine + H+ + phosphate | cytosol | 6.3.1.2 | 591946.4.3953_18.peg | -
glutaminase | L-glutamine + H2O → L-glutamate + Ammonium | cytosol | 1.4.1.13, 1.4.7.1, 3.5.1.2, 3.5.1.38, 4.3.3.6, 6.3.4.2, 6.3.5.2, 6.3.5.4, 6.3.5.5 | 591946.4.1497.peg or 591946.4.471.peg | -
Glutamate Decarboxylase | L-glutamate + H+ → 4-Aminobutanoate + CO2 | cytosol | 4.1.1.15 | (LF82_RS18445 or LF82_RS07655 or WP_000358943.1) or (WP_001295380.1 or WP_000978665.1) | -
L-Glutamate:NADP+ oxidoreductase (transaminating) | 2 L-glutamate + NADP+ ⇌ 2-Oxoglutarate + L-glutamine + H+ + NADPH | cytosol | 1.4.1.13 | LF82_RS16825 and (LF82_RS13505 or LF82_RS16830) | -
glutamate synthase (NADH2) | 2-Oxoglutarate + L-glutamine + H+ + NADH → 2 L-glutamate + NAD+ | cytosol | 1.4.1.13 | 591946.4.3268_1.peg or 591946.4.3269_2.peg | -
1-pyrroline-5-carboxylate dehydrogenase | 1-Pyrroline-5-carboxylate + 2 H2O + NAD+ → L-glutamate + H+ + NADH | cytosol | 1.5.1.12 | LF82_RS05145 | -
1-pyrroline-5-carboxylate dehydrogenase | L-Glutamate 5-semialdehyde + H2O + NAD+ → L-glutamate + 2 H+ + NADH | cytosol | 1.5.1.12 | LF82_RS05145 | -